O-Antigen nucleotide sugar biosynthesis - Listeria monocytogenes 08-5578 (serotype 1/2a)
KEGG pathway lmn00541
Organism: Listeria monocytogenes 08-5578 (serotype 1/2a) (Prokaryotes > Bacteria > Bacilli > Listeria)
Projected from a reference pathway through KEGG orthologs, so not all of it need apply to this organism.
Class: Metabolism > Glycan biosynthesis and metabolism

## dTDP-L-Rha biosynthesis, Glc-1P => dTDP-L-Rha (module M00793, complete in this genome)
Step 1: D-Glucose 1-phosphate => dTDP-glucose. dTTP + D-Glucose 1-phosphate <=> Diphosphate + dTDP-glucose (R02328, EC 2.7.7.24). Catalysed by glucose-1-phosphate thymidylyltransferase: LM5578_1164.
Step 2: dTDP-glucose => dTDP-4-oxo-6-deoxy-D-glucose. dTDP-glucose <=> dTDP-4-oxo-6-deoxy-D-glucose + H2O (R06513, EC 4.2.1.46). Catalysed by dTDP-glucose 4,6-dehydratase: LM5578_1166.
Step 3: dTDP-4-oxo-6-deoxy-D-glucose <=> dTDP-4-dehydro-beta-L-rhamnose (R06514, EC 5.1.3.13). Catalysed by dTDP-4-dehydrorhamnose 3,5-epimerase: LM5578_1165.
Step 4: dTDP-4-dehydro-beta-L-rhamnose => dTDP-L-rhamnose. dTDP-L-rhamnose + NADP+ <=> dTDP-4-dehydro-beta-L-rhamnose + NADPH + H+ (R02777, EC 1.1.1.133). Catalysed by dTDP-4-dehydrorhamnose reductase: LM5578_1167.

## Further reactions
* UDP-N-acetyl-alpha-D-glucosamine <=> UDP-N-acetyl-D-mannosamine (R00420, EC 5.1.3.14). Catalysed by UDP-N-acetylglucosamine 2-epimerase (non-hydrolysing): LM5578_2732.
* D-Glucose 1-phosphate <=> UDP-glucose. UTP + D-Glucose 1-phosphate <=> Diphosphate + UDP-glucose (R00289, EC 2.7.7.9). Catalysed by UTP--glucose-1-phosphate uridylyltransferase: LM5578_1161.
* N-Acetyl-alpha-D-glucosamine 1-phosphate => UDP-N-acetyl-alpha-D-glucosamine. UTP + N-Acetyl-alpha-D-glucosamine 1-phosphate <=> Diphosphate + UDP-N-acetyl-alpha-D-glucosamine (R00416, EC 2.7.7.23). Catalysed by bifunctional UDP-N-acetylglucosamine pyrophosphorylase / glucosamine-1-phosphate N-acetyltransferase: gcaD (LM5578_2820).

## Modules complete in this genome
* dTDP-L-Rha biosynthesis, Glc-1P => dTDP-L-Rha (M00793)
